One subsystem of AGORA2 Escherichia coli NCCP15647, a genome-scale metabolic model of Escherichia coli NCCP15647, version 2.01: 6 reactions and 8 genes.

- Apigenin 7-O-beta-D-glucoside + UDP-apiose <=> Apigenin 7-O-[beta-D-apiosyl-(1->2)-beta-D-glucoside] + H+ + UDP in the cytosol. UDP-apiose:apigenin 7-O-beta-D-glucoside 2-O-beta-D-apiofuranosyltransferase, encoded by WA3_RS0123670.
- L-arabinose + ATP <=> ADP + beta-L-Arabinose 1-phosphate in the cytosol. ATP:L-arabinose 1-phosphotransferase, encoded by WA3_RS0115675 or WP_000144050.1.
- H2O + Melibiose => D-Galactose + D-glucose in the cytosol. a-galactosidase (melibiose) (EC 3.2.1.22), encoded by WA3_RS0108265. MetaNetX MNXR93706.
- H2O + Stachyose <=> D-Galactose + Raffinose in the cytosol. a-galactosidase (stachyose) (EC 3.2.1.22), encoded by WA3_RS0108265. MetaNetX MNXR35877.
- H2O + Raffinose => D-Galactose + Sucrose in the cytosol. Raffinose galactohydrolase (EC 3.2.1.22), encoded by WA3_RS0108265. MetaNetX MNXR32322.
- H2O + Sucrose => D-Fructose + D-glucose in the cytosol. sucrose hydrolyzing enzyme (EC 3.2.1.26), encoded by WA3_RS0109860 or WA3_RS0121280 or WP_000648992.1 or WP_000281540.1. MetaNetX MNXR93687.

Subsystem: Plant polysaccharide degradation